Purine catabolism in Acinetobacter baumannii ABNIH23
Subsystem of AGORA2 Acinetobacter baumannii ABNIH23, a genome-scale metabolic model of Acinetobacter baumannii ABNIH23, version 2.01. It holds 13 reactions and 13 genes.

- 5-amino-1-(5-phospho-D-ribosyl)imidazole-4-carboxylate + proton -> 5-amino-1-(5-phospho-D-ribosyl)imidazole + Carbon dioxide in the cytosol. 5aizc decarboxylase (EC 4.1.1.21), encoded by (ABNIH23_RS37680 and ABNIH23_RS37685) or ABNIH23_RS37680 or ABNIH23_RS37685.
- Adenosine + Water + proton -> Inosine + Ammonium in the cytosol. Adenosine Deaminase (EC 3.5.4.4), encoded by ABNIH23_RS26180 or ABNIH23_RS35110.
- Inosine + hydrogenphosphate <-> Hypoxanthine + alpha-D-Ribose 1-phosphate in the cytosol. Purine-Nucleoside Phosphorylase (Inosine) (EC 2.4.2.1, 2.4.2.15), encoded by ABNIH23_RS27205.
- Deoxyinosine + hydrogenphosphate <-> 2-Deoxy-D-ribose 1-phosphate + Hypoxanthine in the cytosol. Purine-Nucleoside Phosphorylase (Deoxyinosine) (EC 2.4.2.1, 2.4.2.4), encoded by ABNIH23_RS27205.
- 2-deoxyadenosine + hydrogenphosphate <-> 2-Deoxy-D-ribose 1-phosphate + Adenine in the cytosol. Purine-Nucleoside Phosphorylase (Deoxyadenosine) (EC 2.4.2.1), encoded by ABNIH23_RS27205.
- Deoxyguanosine + hydrogenphosphate <-> 2-Deoxy-D-ribose 1-phosphate + Guanine in the cytosol. Purine-Nucleoside Phosphorylase (Deoxyguanosine) (EC 2.4.2.1, 2.4.2.4), encoded by ABNIH23_RS27205.
- Guanine + Water + proton -> Ammonium + Xanthine in the cytosol. Guanine Deaminase (EC 3.5.4.3), encoded by ABNIH23_RS38515.
- 5-Phospho-alpha-D-ribose 1-diphosphate + Xanthine -> Diphosphate + Xanthosine 5-phosphate in the cytosol. xanthine phosphoribosyltransferase (EC 2.4.2.22, 2.4.2.8), encoded by ABNIH23_RS31615 or ABNIH23_RS33255.
- Water + Nicotinamide adenine dinucleotide + Xanthine -> proton + Nicotinamide adenine dinucleotide - reduced + Urate in the cytosol. Xanthine:NAD+ Oxidoreductase (EC 1.17.1.4), encoded by ABNIH23_RS31875 and ABNIH23_RS31880 and ABNIH23_RS31880.
- Guanosine + hydrogenphosphate <-> Guanine + alpha-D-Ribose 1-phosphate in the cytosol. Purine-Nucleoside Phosphorylase (Guanosine) (EC 2.4.2.1, 2.4.2.15), encoded by ABNIH23_RS27205.
- allantoate + Water <-> (-)-Ureidoglycolate + Urea in the cytosol. Allantoate amidinohydrolase (EC 3.5.3.4), encoded by ABNIH23_RS23340.
- Allantoin <-> (R)-Allantoin in the cytosol. (S)(+)-Allantoin racemase, encoded by ABNIH23_RS31120.
- Water + IMP -> Inosine + hydrogenphosphate in the cytosol. 5-Nucleotidase (IMP) (EC 3.1.3.5, 3.1.3.99), encoded by ABNIH23_RS33835.

Genes: ABNIH23_RS37680, ABNIH23_RS37685, ABNIH23_RS26180, ABNIH23_RS35110, ABNIH23_RS23340, ABNIH23_RS31120, ABNIH23_RS38515, ABNIH23_RS33835, ABNIH23_RS27205, ABNIH23_RS31615, ABNIH23_RS33255, ABNIH23_RS31875, ABNIH23_RS31880